A KEGG organism pathway
Organism: Chlamydia trachomatis Sweden2 (Prokaryotes > Bacteria > Chlamydiota > Chlamydia)
The steps and any description are KEGG's general ones. This genome's genes are matched to them by orthology.

Reactions:
* Dephospho-CoA => CoA. ATP + Dephospho-CoA <=> ADP + CoA (R00130, EC 2.7.1.24). Catalysed by dephospho-CoA kinase: SW2_5011.
* CoA + Apo-[acyl-carrier protein] => Acyl-carrier protein + Adenosine 3',5'-bisphosphate. CoA + Apo-[acyl-carrier protein] <=> Adenosine 3',5'-bisphosphate + Acyl-carrier protein (R01625, EC 2.7.8.7). Catalysed by holo-[acyl-carrier protein] synthase: acpS (SW2_1011).

Name of this pathway: Pantothenate and CoA biosynthesis - Chlamydia trachomatis Sweden2
KEGG pathway csw00770
Class: Metabolism > Metabolism of cofactors and vitamins
